Cholesterol metabolism in Enterococcus faecium 9731352 4
Subsystem of AGORA2 Enterococcus faecium 9731352 4, a genome-scale metabolic model of Enterococcus faecium 9731352 4, version 2.01. It holds 4 reactions and 4 genes.

- Dimethylallyl diphosphate + Isopentenyl diphosphate → Geranyl diphosphate + Diphosphate in the cytosol. Dimethylallyltranstransferase (EC 2.5.1.1), encoded by unknown genes and SGE_RS06260 and unknown gene.
- Geranyl diphosphate + Isopentenyl diphosphate → Farnesyl diphosphate + Diphosphate in the cytosol. Geranyltranstransferase (EC 2.5.1.10), encoded by SGE_RS06260 and unknown genes.
- Farnesyl diphosphate + Isopentenyl diphosphate → 2-trans,6-trans,10-trans-geranylgeranyl diphosphate(3-) + Diphosphate in the cytosol. Farnesyltranstransferase (EC 2.5.1.29), encoded by SGE_RS15985 or SGE_RS15990.
- Farnesyl diphosphate + Isopentenyl diphosphate → Diphosphate + trans,trans,cis-Geranylgeranyl diphosphate in the cytosol. Farnesyltranstransferase (Trans, Trans, Cis-Geranylgeranyl Diphosphate-Generating) (EC 2.5.1.-), encoded by SGE_RS07615.